One subsystem of target_model_Cluster02_nrps_t1pks (kaist-sbml/gem), a genome-scale metabolic model of an organism or community that the file does not name: 229 reactions and 61 genes (part 1 of 2).

reaction | equation | compartment | EC | gene rule | PMID
3-oxoacyl-[acyl-carrier-protein] reductase (n-C4:0) | NADPH + Acetoacetyl-ACP + H+ <=> (3R)-3-Hydroxyacyl-[acyl-carrier protein] + NADP+ | cytoplasm | 1.1.1.100 | XNR_RS25880 or XNR_RS10170 or XNR_RS04510 or XNR_RS04960 or XNR_RS25470 or XNR_RS04475 or XNR_RS27235 or XNR_RS24800 or XNR_RS04485 or XNR_RS10170 or XNR_RS17750 or XNR_RS01765 or XNR_RS22095 or XNR_RS04475 or XNR_RS27235 or XNR_RS24800 or XNR_RS04485 or XNR_RS24710 or XNR_RS29300 or XNR_RS29155 or XNR_RS22095 or XNR_RS27235 | -
3-oxoacyl-[acyl-carrier-protein] synthase (n-C5:0) | Malonyl-[acyl-carrier protein] + Propionyl-ACP (n-C3:0ACP) + H+ => acyl carrier protein + 3-Oxopentanoyl-[acyl-carrier protein] + CO2 | cytoplasm | - | XNR_RS22340 or XNR_RS00995 or XNR_RS22340 | -
3-oxoacyl-[acyl-carrier-protein] reductase (n-C5:0) | NADPH + 3-Oxopentanoyl-[acyl-carrier protein] + H+ <=> (R)-3-Hydroxypentanoyl-[acyl-carrier protein] + NADP+ | cytoplasm | - | XNR_RS25880 or XNR_RS10170 or XNR_RS04510 or XNR_RS04960 or XNR_RS25470 or XNR_RS04475 or XNR_RS27235 or XNR_RS24800 or XNR_RS04485 or XNR_RS10170 or XNR_RS17750 or XNR_RS01765 or XNR_RS22095 or XNR_RS04475 or XNR_RS27235 or XNR_RS24800 or XNR_RS04485 or XNR_RS24710 or XNR_RS29300 or XNR_RS29155 or XNR_RS22095 or XNR_RS27235 | -
3-hydroxyacyl-[acyl-carrier-protein] dehydratase (n-C5:0) | (R)-3-Hydroxypentanoyl-[acyl-carrier protein] => trans-pent-2-enoyl-[acyl-carrier protein] + H2O | cytoplasm | - | - | -
enoyl-[acyl-carrier-protein] reductase (NADH) (n-C5:0) | NADH + H+ + trans-pent-2-enoyl-[acyl-carrier protein] => NAD+ + Pentanoyl-ACP (n-C5:0ACP) | cytoplasm | - | XNR_RS24805 | -
3-oxoacyl-[acyl-carrier-protein] synthase (n-C7:0) | Malonyl-[acyl-carrier protein] + Pentanoyl-ACP (n-C5:0ACP) + H+ => CO2 + 3-Oxoheptanoyl-[acyl-carrier protein] + acyl carrier protein | cytoplasm | - | XNR_RS22340 or XNR_RS00995 or XNR_RS22340 | -
3-oxoacyl-[acyl-carrier-protein] reductase (n-C7:0) | NADPH + 3-Oxoheptanoyl-[acyl-carrier protein] + H+ <=> NADP+ + (R)-3-Hydroxyheptanoyl-[acyl-carrier protein] | cytoplasm | - | XNR_RS25880 or XNR_RS10170 or XNR_RS04510 or XNR_RS04960 or XNR_RS25470 or XNR_RS04475 or XNR_RS27235 or XNR_RS24800 or XNR_RS04485 or XNR_RS10170 or XNR_RS17750 or XNR_RS01765 or XNR_RS22095 or XNR_RS04475 or XNR_RS27235 or XNR_RS24800 or XNR_RS04485 or XNR_RS24710 or XNR_RS29300 or XNR_RS29155 or XNR_RS22095 or XNR_RS27235 | -
3-hydroxyacyl-[acyl-carrier-protein] dehydratase (n-C7:0) | (R)-3-Hydroxyheptanoyl-[acyl-carrier protein] => H2O + trans-hep-2-enoyl-[acyl-carrier protein] | cytoplasm | - | - | -
enoyl-[acyl-carrier-protein] reductase (NADH) (n-C7:0) | NADH + trans-hep-2-enoyl-[acyl-carrier protein] + H+ => NAD+ + Heptanoyl-ACP (n-C7:0ACP) | cytoplasm | - | XNR_RS24805 | -
3-oxoacyl-[acyl-carrier-protein] synthase (n-C9:0) | Malonyl-[acyl-carrier protein] + H+ + Heptanoyl-ACP (n-C7:0ACP) => CO2 + 3-Oxononanoyl-[acyl-carrier protein] + acyl carrier protein | cytoplasm | - | XNR_RS22340 or XNR_RS00995 or XNR_RS22340 | -
3-oxoacyl-[acyl-carrier-protein] reductase (n-C9:0) | NADPH + 3-Oxononanoyl-[acyl-carrier protein] + H+ <=> (R)-3-Hydroxynonanoyl-[acyl-carrier protein] + NADP+ | cytoplasm | - | XNR_RS25880 or XNR_RS10170 or XNR_RS04510 or XNR_RS04960 or XNR_RS25470 or XNR_RS04475 or XNR_RS27235 or XNR_RS24800 or XNR_RS04485 or XNR_RS10170 or XNR_RS17750 or XNR_RS01765 or XNR_RS22095 or XNR_RS04475 or XNR_RS27235 or XNR_RS24800 or XNR_RS04485 or XNR_RS24710 or XNR_RS29300 or XNR_RS29155 or XNR_RS22095 or XNR_RS27235 | -
3-hydroxyacyl-[acyl-carrier-protein] dehydratase (n-C9:0) | (R)-3-Hydroxynonanoyl-[acyl-carrier protein] => trans-non-2-enoyl-[acyl-carrier protein] + H2O | cytoplasm | - | - | -
enoyl-[acyl-carrier-protein] reductase (NADH) (n-C9:0) | trans-non-2-enoyl-[acyl-carrier protein] + H+ + NADH => Nonanoyl-ACP (n-C9:0ACP) + NAD+ | cytoplasm | - | XNR_RS24805 | -
3-oxoacyl-[acyl-carrier-protein] synthase (n-C11:0) | Nonanoyl-ACP (n-C9:0ACP) + Malonyl-[acyl-carrier protein] + H+ => CO2 + acyl carrier protein + 3-Oxoundecanoyl-[acyl-carrier protein] | cytoplasm | - | XNR_RS22340 or XNR_RS00995 or XNR_RS22340 | -
3-oxoacyl-[acyl-carrier-protein] reductase (n-C11:0) | 3-Oxoundecanoyl-[acyl-carrier protein] + H+ + NADPH <=> (R)-3-Hydroxyundecanoyl-[acyl-carrier protein] + NADP+ | cytoplasm | - | XNR_RS25880 or XNR_RS10170 or XNR_RS04510 or XNR_RS04960 or XNR_RS25470 or XNR_RS04475 or XNR_RS27235 or XNR_RS24800 or XNR_RS04485 or XNR_RS10170 or XNR_RS17750 or XNR_RS01765 or XNR_RS22095 or XNR_RS04475 or XNR_RS27235 or XNR_RS24800 or XNR_RS04485 or XNR_RS24710 or XNR_RS29300 or XNR_RS29155 or XNR_RS22095 or XNR_RS27235 | -
3-hydroxyacyl-[acyl-carrier-protein] dehydratase (n-C11:0) | (R)-3-Hydroxyundecanoyl-[acyl-carrier protein] => trans-undec-2-enoyl-[acyl-carrier protein] + H2O | cytoplasm | - | - | -
enoyl-[acyl-carrier-protein] reductase (NADH) (n-C11:0) | NADH + H+ + trans-undec-2-enoyl-[acyl-carrier protein] => NAD+ + Undecanoyl-ACP (n-C11:0ACP) | cytoplasm | - | XNR_RS24805 | -
3-oxoacyl-[acyl-carrier-protein] synthase (n-C13:0) | Malonyl-[acyl-carrier protein] + H+ + Undecanoyl-ACP (n-C11:0ACP) => 3-Oxotridecanoyl-[acyl-carrier protein] + CO2 + acyl carrier protein | cytoplasm | - | XNR_RS22340 or XNR_RS00995 or XNR_RS22340 | -
3-oxoacyl-[acyl-carrier-protein] reductase (n-C13:0) | NADPH + H+ + 3-Oxotridecanoyl-[acyl-carrier protein] <=> (R)-3-Hydroxytridecanoyl-[acyl-carrier protein] + NADP+ | cytoplasm | - | XNR_RS25880 or XNR_RS10170 or XNR_RS04510 or XNR_RS04960 or XNR_RS25470 or XNR_RS04475 or XNR_RS27235 or XNR_RS24800 or XNR_RS04485 or XNR_RS10170 or XNR_RS17750 or XNR_RS01765 or XNR_RS22095 or XNR_RS04475 or XNR_RS27235 or XNR_RS24800 or XNR_RS04485 or XNR_RS24710 or XNR_RS29300 or XNR_RS29155 or XNR_RS22095 or XNR_RS27235 | -
3-hydroxyacyl-[acyl-carrier-protein] dehydratase (n-C13:0) | (R)-3-Hydroxytridecanoyl-[acyl-carrier protein] => trans-tridec-2-enoyl-[acyl-carrier protein] + H2O | cytoplasm | - | - | -
enoyl-[acyl-carrier-protein] reductase (NADH) (n-C13:0) | trans-tridec-2-enoyl-[acyl-carrier protein] + NADH + H+ => Tridecanoyl-ACP (n-C13:0ACP) + NAD+ | cytoplasm | - | XNR_RS24805 | -
3-oxoacyl-[acyl-carrier-protein] synthase (n-C15:0) | Malonyl-[acyl-carrier protein] + H+ + Tridecanoyl-ACP (n-C13:0ACP) => CO2 + 3-Oxopentadecanoyl-[acyl-carrier protein] + acyl carrier protein | cytoplasm | - | XNR_RS22340 or XNR_RS00995 or XNR_RS22340 | -
3-oxoacyl-[acyl-carrier-protein] reductase (n-C15:0) | NADPH + H+ + 3-Oxopentadecanoyl-[acyl-carrier protein] <=> (R)-3-Hydroxypentadecanoyl-[acyl-carrier protein] + NADP+ | cytoplasm | - | XNR_RS25880 or XNR_RS10170 or XNR_RS04510 or XNR_RS04960 or XNR_RS25470 or XNR_RS04475 or XNR_RS27235 or XNR_RS24800 or XNR_RS04485 or XNR_RS10170 or XNR_RS17750 or XNR_RS01765 or XNR_RS22095 or XNR_RS04475 or XNR_RS27235 or XNR_RS24800 or XNR_RS04485 or XNR_RS24710 or XNR_RS29300 or XNR_RS29155 or XNR_RS22095 or XNR_RS27235 | -
3-hydroxyacyl-[acyl-carrier-protein] dehydratase (n-C15:0) | (R)-3-Hydroxypentadecanoyl-[acyl-carrier protein] => trans-pentadec-2-enoyl-[acyl-carrier protein] + H2O | cytoplasm | - | - | -
enoyl-[acyl-carrier-protein] reductase (NADH) (n-C15:0) | NADH + H+ + trans-pentadec-2-enoyl-[acyl-carrier protein] => Pentadecanoyl-ACP (n-C15:0ACP) + NAD+ | cytoplasm | - | XNR_RS24805 | -
3-oxoacyl-[acyl-carrier-protein] synthase (n-C17:0) | Malonyl-[acyl-carrier protein] + Pentadecanoyl-ACP (n-C15:0ACP) + H+ => CO2 + acyl carrier protein + 3-Oxoheptadecanoyl-[acyl-carrier protein] | cytoplasm | - | XNR_RS22340 or XNR_RS00995 or XNR_RS22340 | -
3-oxoacyl-[acyl-carrier-protein] reductase (n-C17:0) | 3-Oxoheptadecanoyl-[acyl-carrier protein] + H+ + NADPH <=> NADP+ + (R)-3-Hydroxyheptadecanoyl-[acyl-carrier protein] | cytoplasm | - | XNR_RS25880 or XNR_RS10170 or XNR_RS04510 or XNR_RS04960 or XNR_RS25470 or XNR_RS04475 or XNR_RS27235 or XNR_RS24800 or XNR_RS04485 or XNR_RS10170 or XNR_RS17750 or XNR_RS01765 or XNR_RS22095 or XNR_RS04475 or XNR_RS27235 or XNR_RS24800 or XNR_RS04485 or XNR_RS24710 or XNR_RS29300 or XNR_RS29155 or XNR_RS22095 or XNR_RS27235 | -
enoyl-[acyl-carrier-protein] reductase (NADPH) (n-C15:0) | NADPH + H+ + trans-pentadec-2-enoyl-[acyl-carrier protein] => Pentadecanoyl-ACP (n-C15:0ACP) + NADP+ | cytoplasm | - | XNR_RS24805 | -
enoyl-[acyl-carrier-protein] reductase (NADPH) (n-C13:0) | NADPH + H+ + trans-tridec-2-enoyl-[acyl-carrier protein] => Tridecanoyl-ACP (n-C13:0ACP) + NADP+ | cytoplasm | - | XNR_RS24805 | -
enoyl-[acyl-carrier-protein] reductase (NADPH) (n-C11:0) | NADPH + trans-undec-2-enoyl-[acyl-carrier protein] + H+ => Undecanoyl-ACP (n-C11:0ACP) + NADP+ | cytoplasm | - | XNR_RS24805 | -
enoyl-[acyl-carrier-protein] reductase (NADPH) (n-C9:0) | H+ + trans-non-2-enoyl-[acyl-carrier protein] + NADPH => Nonanoyl-ACP (n-C9:0ACP) + NADP+ | cytoplasm | - | XNR_RS24805 | -
enoyl-[acyl-carrier-protein] reductase (NADPH) (n-C7:0) | H+ + NADPH + trans-hep-2-enoyl-[acyl-carrier protein] => NADP+ + Heptanoyl-ACP (n-C7:0ACP) | cytoplasm | - | XNR_RS24805 | -
enoyl-[acyl-carrier-protein] reductase (NADPH) (n-C5:0) | trans-pent-2-enoyl-[acyl-carrier protein] + H+ + NADPH => Pentanoyl-ACP (n-C5:0ACP) + NADP+ | cytoplasm | - | XNR_RS24805 | -
3-oxoacyl-[acyl-carrier-protein] synthase (ante-iso-C7:0) | Malonyl-[acyl-carrier protein] + Ante-isovaleryl-ACP (ante-iso-C5:0ACP) + H+ => CO2 + acyl carrier protein + 3-Oxoante-isoheptanoyl-[acyl-carrier protein] | cytoplasm | - | XNR_RS22340 or XNR_RS00995 or XNR_RS22340 | -
3-oxoacyl-[acyl-carrier-protein] reductase (ante-iso-C7:0) | NADPH + 3-Oxoante-isoheptanoyl-[acyl-carrier protein] + H+ <=> (R)-3-Hydroxyante-isoheptanoyl-[acyl-carrier protein] + NADP+ | cytoplasm | - | XNR_RS25880 or XNR_RS10170 or XNR_RS04510 or XNR_RS04960 or XNR_RS25470 or XNR_RS04475 or XNR_RS27235 or XNR_RS24800 or XNR_RS04485 or XNR_RS10170 or XNR_RS17750 or XNR_RS01765 or XNR_RS22095 or XNR_RS04475 or XNR_RS27235 or XNR_RS24800 or XNR_RS04485 or XNR_RS24710 or XNR_RS29300 or XNR_RS29155 or XNR_RS22095 or XNR_RS27235 | -
3-hydroxyacyl-[acyl-carrier-protein] dehydratase (ante-iso-C7:0) | (R)-3-Hydroxyante-isoheptanoyl-[acyl-carrier protein] => H2O + trans-ante-isohep-2-enoyl-[acyl-carrier protein] | cytoplasm | - | - | -
enoyl-[acyl-carrier-protein] reductase (NADH) (ante-iso-C7:0) | NADH + trans-ante-isohep-2-enoyl-[acyl-carrier protein] + H+ => NAD+ + Ante-isoheptanoyl-ACP (ante-iso-C7:0ACP) | cytoplasm | - | XNR_RS24805 | -
3-oxoacyl-[acyl-carrier-protein] synthase (ante-iso-C9:0) | Malonyl-[acyl-carrier protein] + Ante-isoheptanoyl-ACP (ante-iso-C7:0ACP) + H+ => CO2 + 3-Oxoante-isononanoyl-[acyl-carrier protein] + acyl carrier protein | cytoplasm | - | XNR_RS22340 or XNR_RS00995 or XNR_RS22340 | -
3-oxoacyl-[acyl-carrier-protein] reductase (ante-iso-C9:0) | 3-Oxoante-isononanoyl-[acyl-carrier protein] + NADPH + H+ <=> (R)-3-Hydroxyante-isononanoyl-[acyl-carrier protein] + NADP+ | cytoplasm | - | XNR_RS25880 or XNR_RS10170 or XNR_RS04510 or XNR_RS04960 or XNR_RS25470 or XNR_RS04475 or XNR_RS27235 or XNR_RS24800 or XNR_RS04485 or XNR_RS10170 or XNR_RS17750 or XNR_RS01765 or XNR_RS22095 or XNR_RS04475 or XNR_RS27235 or XNR_RS24800 or XNR_RS04485 or XNR_RS24710 or XNR_RS29300 or XNR_RS29155 or XNR_RS22095 or XNR_RS27235 | -
3-hydroxyacyl-[acyl-carrier-protein] dehydratase (ante-iso-C9:0) | (R)-3-Hydroxyante-isononanoyl-[acyl-carrier protein] => H2O + trans-ante-isonon-2-enoyl-[acyl-carrier protein] | cytoplasm | - | - | -
enoyl-[acyl-carrier-protein] reductase (NADH) (ante-iso-C9:0) | trans-ante-isonon-2-enoyl-[acyl-carrier protein] + H+ + NADH => Ante-isononanoyl-ACP (ante-iso-C9:0ACP) + NAD+ | cytoplasm | - | XNR_RS24805 | -
3-oxoacyl-[acyl-carrier-protein] synthase (ante-iso-C11:0) | Malonyl-[acyl-carrier protein] + H+ + Ante-isononanoyl-ACP (ante-iso-C9:0ACP) => CO2 + 3-Oxoante-isoundecanoyl-[acyl-carrier protein] + acyl carrier protein | cytoplasm | - | XNR_RS22340 or XNR_RS00995 or XNR_RS22340 | -
3-oxoacyl-[acyl-carrier-protein] reductase (ante-iso-C11:0) | H+ + NADPH + 3-Oxoante-isoundecanoyl-[acyl-carrier protein] <=> NADP+ + (R)-3-Hydroxyante-isoundecanoyl-[acyl-carrier protein] | cytoplasm | - | XNR_RS25880 or XNR_RS10170 or XNR_RS04510 or XNR_RS04960 or XNR_RS25470 or XNR_RS04475 or XNR_RS27235 or XNR_RS24800 or XNR_RS04485 or XNR_RS10170 or XNR_RS17750 or XNR_RS01765 or XNR_RS22095 or XNR_RS04475 or XNR_RS27235 or XNR_RS24800 or XNR_RS04485 or XNR_RS24710 or XNR_RS29300 or XNR_RS29155 or XNR_RS22095 or XNR_RS27235 | -
3-hydroxyacyl-[acyl-carrier-protein] dehydratase (ante-iso-C11:0) | (R)-3-Hydroxyante-isoundecanoyl-[acyl-carrier protein] => H2O + trans-ante-isoundec-2-enoyl-[acyl-carrier protein] | cytoplasm | - | - | -
enoyl-[acyl-carrier-protein] reductase (NADH) (ante-iso-C11:0) | NADH + H+ + trans-ante-isoundec-2-enoyl-[acyl-carrier protein] => Ante-isoundecanoyl-ACP (ante-iso-C11:0ACP) + NAD+ | cytoplasm | - | XNR_RS24805 | -
3-oxoacyl-[acyl-carrier-protein] synthase (ante-iso-C13:0) | Malonyl-[acyl-carrier protein] + Ante-isoundecanoyl-ACP (ante-iso-C11:0ACP) + H+ => CO2 + 3-Oxoante-isotridecanoyl-[acyl-carrier protein] + acyl carrier protein | cytoplasm | - | XNR_RS22340 or XNR_RS00995 or XNR_RS22340 | -
3-oxoacyl-[acyl-carrier-protein] reductase (ante-iso-C13:0) | NADPH + H+ + 3-Oxoante-isotridecanoyl-[acyl-carrier protein] <=> (R)-3-Hydroxyante-isotridecanoyl-[acyl-carrier protein] + NADP+ | cytoplasm | - | XNR_RS25880 or XNR_RS10170 or XNR_RS04510 or XNR_RS04960 or XNR_RS25470 or XNR_RS04475 or XNR_RS27235 or XNR_RS24800 or XNR_RS04485 or XNR_RS10170 or XNR_RS17750 or XNR_RS01765 or XNR_RS22095 or XNR_RS04475 or XNR_RS27235 or XNR_RS24800 or XNR_RS04485 or XNR_RS24710 or XNR_RS29300 or XNR_RS29155 or XNR_RS22095 or XNR_RS27235 | -
3-hydroxyacyl-[acyl-carrier-protein] dehydratase (ante-iso-C13:0) | (R)-3-Hydroxyante-isotridecanoyl-[acyl-carrier protein] => H2O + trans-ante-isotridec-2-enoyl-[acyl-carrier protein] | cytoplasm | - | - | -
enoyl-[acyl-carrier-protein] reductase (NADH) (ante-iso-C13:0) | NADH + trans-ante-isotridec-2-enoyl-[acyl-carrier protein] + H+ => NAD+ + Ante-isotridecanoyl-ACP (ante-iso-C13:0ACP) | cytoplasm | - | XNR_RS24805 | -
3-oxoacyl-[acyl-carrier-protein] synthase (ante-iso-C15:0) | Malonyl-[acyl-carrier protein] + Ante-isotridecanoyl-ACP (ante-iso-C13:0ACP) + H+ => CO2 + acyl carrier protein + 3-Oxoante-isopentadecanoyl-[acyl-carrier protein] | cytoplasm | - | XNR_RS22340 or XNR_RS00995 or XNR_RS22340 | -
3-oxoacyl-[acyl-carrier-protein] reductase (ante-iso-C15:0) | NADPH + 3-Oxoante-isopentadecanoyl-[acyl-carrier protein] + H+ <=> (R)-3-Hydroxyante-isopentadecanoyl-[acyl-carrier protein] + NADP+ | cytoplasm | - | XNR_RS25880 or XNR_RS10170 or XNR_RS04510 or XNR_RS04960 or XNR_RS25470 or XNR_RS04475 or XNR_RS27235 or XNR_RS24800 or XNR_RS04485 or XNR_RS10170 or XNR_RS17750 or XNR_RS01765 or XNR_RS22095 or XNR_RS04475 or XNR_RS27235 or XNR_RS24800 or XNR_RS04485 or XNR_RS24710 or XNR_RS29300 or XNR_RS29155 or XNR_RS22095 or XNR_RS27235 | -
3-hydroxyacyl-[acyl-carrier-protein] dehydratase (ante-iso-C15:0) | (R)-3-Hydroxyante-isopentadecanoyl-[acyl-carrier protein] => H2O + trans-ante-isopentadec-2-enoyl-[acyl-carrier protein] | cytoplasm | - | - | -
enoyl-[acyl-carrier-protein] reductase (NADH) (ante-iso-C15:0) | NADH + trans-ante-isopentadec-2-enoyl-[acyl-carrier protein] + H+ => Ante-isopentadecanoyl-ACP (ante-iso-C15:0ACP) + NAD+ | cytoplasm | - | XNR_RS24805 | -
3-oxoacyl-[acyl-carrier-protein] synthase (ante-iso-C17:0) | Malonyl-[acyl-carrier protein] + H+ + Ante-isopentadecanoyl-ACP (ante-iso-C15:0ACP) => CO2 + acyl carrier protein + 3-Oxoante-isoheptadecanoyl-[acyl-carrier protein] | cytoplasm | - | XNR_RS22340 or XNR_RS00995 or XNR_RS22340 | -
3-oxoacyl-[acyl-carrier-protein] reductase (ante-iso-C17:0) | NADPH + 3-Oxoante-isoheptadecanoyl-[acyl-carrier protein] + H+ <=> NADP+ + (R)-3-Hydroxyante-isoheptadecanoyl-[acyl-carrier protein] | cytoplasm | - | XNR_RS25880 or XNR_RS10170 or XNR_RS04510 or XNR_RS04960 or XNR_RS25470 or XNR_RS04475 or XNR_RS27235 or XNR_RS24800 or XNR_RS04485 or XNR_RS10170 or XNR_RS17750 or XNR_RS01765 or XNR_RS22095 or XNR_RS04475 or XNR_RS27235 or XNR_RS24800 or XNR_RS04485 or XNR_RS24710 or XNR_RS29300 or XNR_RS29155 or XNR_RS22095 or XNR_RS27235 | -
3-hydroxyacyl-[acyl-carrier-protein] dehydratase (ante-iso-C17:0) | (R)-3-Hydroxyante-isoheptadecanoyl-[acyl-carrier protein] => trans-ante-isoheptadec-2-enoyl-[acyl-carrier protein] + H2O | cytoplasm | - | - | -
enoyl-[acyl-carrier-protein] reductase (NADH) (ante-iso-C17:0) | trans-ante-isoheptadec-2-enoyl-[acyl-carrier protein] + NADH + H+ => Ante-isoheptadecanoyl-ACP (ante-iso-C17:0ACP) + NAD+ | cytoplasm | - | XNR_RS24805 | -
enoyl-[acyl-carrier-protein] reductase (NADPH) (ante-iso-C17:0) | NADPH + H+ + trans-ante-isoheptadec-2-enoyl-[acyl-carrier protein] => Ante-isoheptadecanoyl-ACP (ante-iso-C17:0ACP) + NADP+ | cytoplasm | - | XNR_RS24805 | -
enoyl-[acyl-carrier-protein] reductase (NADPH) (ante-iso-C15:0) | NADPH + H+ + trans-ante-isopentadec-2-enoyl-[acyl-carrier protein] => Ante-isopentadecanoyl-ACP (ante-iso-C15:0ACP) + NADP+ | cytoplasm | - | XNR_RS24805 | -
enoyl-[acyl-carrier-protein] reductase (NADPH) (ante-iso-C13:0) | NADPH + trans-ante-isotridec-2-enoyl-[acyl-carrier protein] + H+ => Ante-isotridecanoyl-ACP (ante-iso-C13:0ACP) + NADP+ | cytoplasm | - | XNR_RS24805 | -
enoyl-[acyl-carrier-protein] reductase (NADPH) (ante-iso-C11:0) | NADPH + H+ + trans-ante-isoundec-2-enoyl-[acyl-carrier protein] => Ante-isoundecanoyl-ACP (ante-iso-C11:0ACP) + NADP+ | cytoplasm | - | XNR_RS24805 | -
enoyl-[acyl-carrier-protein] reductase (NADPH) (ante-iso-C9:0) | trans-ante-isonon-2-enoyl-[acyl-carrier protein] + H+ + NADPH => Ante-isononanoyl-ACP (ante-iso-C9:0ACP) + NADP+ | cytoplasm | - | XNR_RS24805 | -
enoyl-[acyl-carrier-protein] reductase (NADPH) (ante-iso-C7:0) | H+ + trans-ante-isohep-2-enoyl-[acyl-carrier protein] + NADPH => NADP+ + Ante-isoheptanoyl-ACP (ante-iso-C7:0ACP) | cytoplasm | - | XNR_RS24805 | -
3-oxoacyl-[acyl-carrier-protein] synthase (iso-C6:0) | Malonyl-[acyl-carrier protein] + Isobutyryl-ACP (iso-C4:0ACP) + H+ => CO2 + acyl carrier protein + 3-Oxoisohexanoyl-[acyl-carrier protein] | cytoplasm | - | XNR_RS22340 or XNR_RS00995 or XNR_RS22340 | -
3-oxoacyl-[acyl-carrier-protein] reductase (iso-C6:0) | NADPH + H+ + 3-Oxoisohexanoyl-[acyl-carrier protein] <=> (R)-3-Hydroxyisohexanoyl-[acyl-carrier protein] + NADP+ | cytoplasm | - | XNR_RS25880 or XNR_RS10170 or XNR_RS04510 or XNR_RS04960 or XNR_RS25470 or XNR_RS04475 or XNR_RS27235 or XNR_RS24800 or XNR_RS04485 or XNR_RS10170 or XNR_RS17750 or XNR_RS01765 or XNR_RS22095 or XNR_RS04475 or XNR_RS27235 or XNR_RS24800 or XNR_RS04485 or XNR_RS24710 or XNR_RS29300 or XNR_RS29155 or XNR_RS22095 or XNR_RS27235 | -
3-hydroxyacyl-[acyl-carrier-protein] dehydratase (iso-C6:0) | (R)-3-Hydroxyisohexanoyl-[acyl-carrier protein] => H2O + trans-isohex-2-enoyl-[acyl-carrier protein] | cytoplasm | - | - | -
enoyl-[acyl-carrier-protein] reductase (NADH) (iso-C6:0) | NADH + H+ + trans-isohex-2-enoyl-[acyl-carrier protein] => NAD+ + Isohexanoyl-ACP (iso-C6:0ACP) | cytoplasm | - | XNR_RS24805 | -
3-oxoacyl-[acyl-carrier-protein] synthase (iso-C8:0) | Malonyl-[acyl-carrier protein] + Isohexanoyl-ACP (iso-C6:0ACP) + H+ => CO2 + acyl carrier protein + 3-Oxoisooctanoyl-[acyl-carrier protein] | cytoplasm | - | XNR_RS22340 or XNR_RS00995 or XNR_RS22340 | -
3-oxoacyl-[acyl-carrier-protein] reductase (iso-C8:0) | NADPH + 3-Oxoisooctanoyl-[acyl-carrier protein] + H+ <=> NADP+ + (R)-3-Hydroxyisooctanoyl-[acyl-carrier protein] | cytoplasm | - | XNR_RS25880 or XNR_RS10170 or XNR_RS04510 or XNR_RS04960 or XNR_RS25470 or XNR_RS04475 or XNR_RS27235 or XNR_RS24800 or XNR_RS04485 or XNR_RS10170 or XNR_RS17750 or XNR_RS01765 or XNR_RS22095 or XNR_RS04475 or XNR_RS27235 or XNR_RS24800 or XNR_RS04485 or XNR_RS24710 or XNR_RS29300 or XNR_RS29155 or XNR_RS22095 or XNR_RS27235 | -
3-hydroxyacyl-[acyl-carrier-protein] dehydratase (iso-C8:0) | (R)-3-Hydroxyisooctanoyl-[acyl-carrier protein] => trans-isooct-2-enoyl-[acyl-carrier protein] + H2O | cytoplasm | - | - | -
enoyl-[acyl-carrier-protein] reductase (NADH) (iso-C8:0) | NADH + H+ + trans-isooct-2-enoyl-[acyl-carrier protein] => Isooctanoyl-ACP (iso-C8:0ACP) + NAD+ | cytoplasm | - | XNR_RS24805 | -
3-oxoacyl-[acyl-carrier-protein] synthase (iso-C10:0) | Malonyl-[acyl-carrier protein] + H+ + Isooctanoyl-ACP (iso-C8:0ACP) => 3-Oxoisodecanoyl-[acyl-carrier protein] + CO2 + acyl carrier protein | cytoplasm | - | XNR_RS22340 or XNR_RS00995 or XNR_RS22340 | -
3-oxoacyl-[acyl-carrier-protein] reductase (iso-C10:0) | 3-Oxoisodecanoyl-[acyl-carrier protein] + NADPH + H+ <=> NADP+ + (R)-3-Hydroxyisodecanoyl-[acyl-carrier protein] | cytoplasm | - | XNR_RS25880 or XNR_RS10170 or XNR_RS04510 or XNR_RS04960 or XNR_RS25470 or XNR_RS04475 or XNR_RS27235 or XNR_RS24800 or XNR_RS04485 or XNR_RS10170 or XNR_RS17750 or XNR_RS01765 or XNR_RS22095 or XNR_RS04475 or XNR_RS27235 or XNR_RS24800 or XNR_RS04485 or XNR_RS24710 or XNR_RS29300 or XNR_RS29155 or XNR_RS22095 or XNR_RS27235 | -
3-hydroxyacyl-[acyl-carrier-protein] dehydratase (iso-C10:0) | (R)-3-Hydroxyisodecanoyl-[acyl-carrier protein] => H2O + trans-isodec-2-enoyl-[acyl-carrier protein] | cytoplasm | - | - | -
enoyl-[acyl-carrier-protein] reductase (NADH) (iso-C10:0) | NADH + H+ + trans-isodec-2-enoyl-[acyl-carrier protein] => Isodecanoyl-ACP (iso-C10:0ACP) + NAD+ | cytoplasm | - | XNR_RS24805 | -
3-oxoacyl-[acyl-carrier-protein] synthase (iso-C12:0) | Malonyl-[acyl-carrier protein] + Isodecanoyl-ACP (iso-C10:0ACP) + H+ => CO2 + acyl carrier protein + 3-Oxoisododecanoyl-[acyl-carrier protein] | cytoplasm | - | XNR_RS22340 or XNR_RS00995 or XNR_RS22340 | -
3-oxoacyl-[acyl-carrier-protein] reductase (iso-C12:0) | H+ + 3-Oxoisododecanoyl-[acyl-carrier protein] + NADPH <=> NADP+ + (R)-3-Hydroxyisododecanoyl-[acyl-carrier protein] | cytoplasm | - | XNR_RS25880 or XNR_RS10170 or XNR_RS04510 or XNR_RS04960 or XNR_RS25470 or XNR_RS04475 or XNR_RS27235 or XNR_RS24800 or XNR_RS04485 or XNR_RS10170 or XNR_RS17750 or XNR_RS01765 or XNR_RS22095 or XNR_RS04475 or XNR_RS27235 or XNR_RS24800 or XNR_RS04485 or XNR_RS24710 or XNR_RS29300 or XNR_RS29155 or XNR_RS22095 or XNR_RS27235 | -
3-hydroxyacyl-[acyl-carrier-protein] dehydratase (iso-C12:0) | (R)-3-Hydroxyisododecanoyl-[acyl-carrier protein] => H2O + trans-isododec-2-enoyl-[acyl-carrier protein] | cytoplasm | - | - | -
enoyl-[acyl-carrier-protein] reductase (NADH) (iso-C12:0) | NADH + trans-isododec-2-enoyl-[acyl-carrier protein] + H+ => Isododecanoyl-ACP (iso-C12:0ACP) + NAD+ | cytoplasm | - | XNR_RS24805 | -
3-oxoacyl-[acyl-carrier-protein] synthase (iso-C14:0) | Malonyl-[acyl-carrier protein] + H+ + Isododecanoyl-ACP (iso-C12:0ACP) => CO2 + acyl carrier protein + 3-Oxoisotetradecanoyl-[acyl-carrier protein] | cytoplasm | - | XNR_RS22340 or XNR_RS00995 or XNR_RS22340 | -
3-oxoacyl-[acyl-carrier-protein] reductase (iso-C14:0) | NADPH + H+ + 3-Oxoisotetradecanoyl-[acyl-carrier protein] <=> NADP+ + (R)-3-Hydroxyisotetradecanoyl-[acyl-carrier protein] | cytoplasm | - | XNR_RS25880 or XNR_RS10170 or XNR_RS04510 or XNR_RS04960 or XNR_RS25470 or XNR_RS04475 or XNR_RS27235 or XNR_RS24800 or XNR_RS04485 or XNR_RS10170 or XNR_RS17750 or XNR_RS01765 or XNR_RS22095 or XNR_RS04475 or XNR_RS27235 or XNR_RS24800 or XNR_RS04485 or XNR_RS24710 or XNR_RS29300 or XNR_RS29155 or XNR_RS22095 or XNR_RS27235 | -
3-hydroxyacyl-[acyl-carrier-protein] dehydratase (iso-C14:0) | (R)-3-Hydroxyisotetradecanoyl-[acyl-carrier protein] => trans-isoetradec-2-enoyl-[acyl-carrier protein] + H2O | cytoplasm | - | - | -
enoyl-[acyl-carrier-protein] reductase (NADH) (iso-C14:0) | NADH + H+ + trans-isoetradec-2-enoyl-[acyl-carrier protein] => Isomyristoyl-ACP (iso-C14:0ACP) + NAD+ | cytoplasm | - | XNR_RS24805 | -
3-oxoacyl-[acyl-carrier-protein] synthase (iso-C16:0) | Isomyristoyl-ACP (iso-C14:0ACP) + Malonyl-[acyl-carrier protein] + H+ => CO2 + acyl carrier protein + 3-Oxoisohexadecanoyl-[acyl-carrier protein] | cytoplasm | - | XNR_RS22340 or XNR_RS00995 or XNR_RS22340 | -
3-oxoacyl-[acyl-carrier-protein] reductase (iso-C16:0) | 3-Oxoisohexadecanoyl-[acyl-carrier protein] + NADPH + H+ <=> R-3-hydroxyisopalmitoyl-[acyl-carrier protein] + NADP+ | cytoplasm | - | XNR_RS25880 or XNR_RS10170 or XNR_RS04510 or XNR_RS04960 or XNR_RS25470 or XNR_RS04475 or XNR_RS27235 or XNR_RS24800 or XNR_RS04485 or XNR_RS10170 or XNR_RS17750 or XNR_RS01765 or XNR_RS22095 or XNR_RS04475 or XNR_RS27235 or XNR_RS24800 or XNR_RS04485 or XNR_RS24710 or XNR_RS29300 or XNR_RS29155 or XNR_RS22095 or XNR_RS27235 | -
3-hydroxyacyl-[acyl-carrier-protein] dehydratase (iso-C16:0) | R-3-hydroxyisopalmitoyl-[acyl-carrier protein] => H2O + trans-isohexadec-2-enoyl-[acyl-carrier protein] | cytoplasm | - | - | -
enoyl-[acyl-carrier-protein] reductase (NADH) (iso-C16:0) | NADH + trans-isohexadec-2-enoyl-[acyl-carrier protein] + H+ => Isopalmitoyl-ACP (iso-C16:0ACP) + NAD+ | cytoplasm | - | XNR_RS24805 | -
3-oxoacyl-[acyl-carrier-protein] synthase (iso-C18:0) | Malonyl-[acyl-carrier protein] + H+ + Isopalmitoyl-ACP (iso-C16:0ACP) => CO2 + acyl carrier protein + 3-Oxoisooctadecanoyl-[acyl-carrier protein] | cytoplasm | - | XNR_RS22340 or XNR_RS00995 or XNR_RS22340 | -
3-oxoacyl-[acyl-carrier-protein] reductase (iso-C18:0) | 3-Oxoisooctadecanoyl-[acyl-carrier protein] + NADPH + H+ <=> (R)-3-Hydroxyisooctadecanoyl-[acyl-carrier protein] + NADP+ | cytoplasm | - | XNR_RS25880 or XNR_RS10170 or XNR_RS04510 or XNR_RS04960 or XNR_RS25470 or XNR_RS04475 or XNR_RS27235 or XNR_RS24800 or XNR_RS04485 or XNR_RS10170 or XNR_RS17750 or XNR_RS01765 or XNR_RS22095 or XNR_RS04475 or XNR_RS27235 or XNR_RS24800 or XNR_RS04485 or XNR_RS24710 or XNR_RS29300 or XNR_RS29155 or XNR_RS22095 or XNR_RS27235 | -
enoyl-[acyl-carrier-protein] reductase (NADPH) (iso-C16:0) | NADPH + H+ + trans-isohexadec-2-enoyl-[acyl-carrier protein] => Isopalmitoyl-ACP (iso-C16:0ACP) + NADP+ | cytoplasm | - | XNR_RS24805 | -
enoyl-[acyl-carrier-protein] reductase (NADPH) (iso-C14:0) | NADPH + trans-isoetradec-2-enoyl-[acyl-carrier protein] + H+ => Isomyristoyl-ACP (iso-C14:0ACP) + NADP+ | cytoplasm | - | XNR_RS24805 | -
enoyl-[acyl-carrier-protein] reductase (NADPH) (iso-C12:0) | trans-isododec-2-enoyl-[acyl-carrier protein] + NADPH + H+ => Isododecanoyl-ACP (iso-C12:0ACP) + NADP+ | cytoplasm | - | XNR_RS24805 | -
enoyl-[acyl-carrier-protein] reductase (NADPH) (iso-C10:0) | NADPH + H+ + trans-isodec-2-enoyl-[acyl-carrier protein] => NADP+ + Isodecanoyl-ACP (iso-C10:0ACP) | cytoplasm | - | XNR_RS24805 | -
enoyl-[acyl-carrier-protein] reductase (NADPH) (iso-C8:0) | trans-isooct-2-enoyl-[acyl-carrier protein] + H+ + NADPH => NADP+ + Isooctanoyl-ACP (iso-C8:0ACP) | cytoplasm | - | XNR_RS24805 | -
enoyl-[acyl-carrier-protein] reductase (NADPH) (iso-C6:0) | trans-isohex-2-enoyl-[acyl-carrier protein] + H+ + NADPH => NADP+ + Isohexanoyl-ACP (iso-C6:0ACP) | cytoplasm | - | XNR_RS24805 | -
3-oxoacyl-[acyl-carrier-protein] synthase (iso-C7:0) | Malonyl-[acyl-carrier protein] + H+ + Isovaleryl-ACP (iso-C5:0ACP) => CO2 + 3-Oxoisoheptanoyl-[acyl-carrier protein] + acyl carrier protein | cytoplasm | - | XNR_RS22340 or XNR_RS00995 or XNR_RS22340 | -
3-oxoacyl-[acyl-carrier-protein] reductase (iso-C7:0) | 3-Oxoisoheptanoyl-[acyl-carrier protein] + NADPH + H+ <=> (R)-3-Hydroxyisoheptanoyl-[acyl-carrier protein] + NADP+ | cytoplasm | - | XNR_RS25880 or XNR_RS10170 or XNR_RS04510 or XNR_RS04960 or XNR_RS25470 or XNR_RS04475 or XNR_RS27235 or XNR_RS24800 or XNR_RS04485 or XNR_RS10170 or XNR_RS17750 or XNR_RS01765 or XNR_RS22095 or XNR_RS04475 or XNR_RS27235 or XNR_RS24800 or XNR_RS04485 or XNR_RS24710 or XNR_RS29300 or XNR_RS29155 or XNR_RS22095 or XNR_RS27235 | -
3-hydroxyacyl-[acyl-carrier-protein] dehydratase (iso-C7:0) | (R)-3-Hydroxyisoheptanoyl-[acyl-carrier protein] => trans-isohep-2-enoyl-[acyl-carrier protein] + H2O | cytoplasm | - | - | -
enoyl-[acyl-carrier-protein] reductase (NADH) (iso-C7:0) | trans-isohep-2-enoyl-[acyl-carrier protein] + H+ + NADH => NAD+ + Isoheptanoyl-ACP (iso-C7:0ACP) | cytoplasm | - | XNR_RS24805 | -
3-oxoacyl-[acyl-carrier-protein] synthase (iso-C9:0) | Malonyl-[acyl-carrier protein] + H+ + Isoheptanoyl-ACP (iso-C7:0ACP) => CO2 + 3-Oxoisononanoyl-[acyl-carrier protein] + acyl carrier protein | cytoplasm | - | XNR_RS22340 or XNR_RS00995 or XNR_RS22340 | -
3-oxoacyl-[acyl-carrier-protein] reductase (iso-C9:0) | 3-Oxoisononanoyl-[acyl-carrier protein] + H+ + NADPH <=> (R)-3-Hydroxyisononanoyl-[acyl-carrier protein] + NADP+ | cytoplasm | - | XNR_RS25880 or XNR_RS10170 or XNR_RS04510 or XNR_RS04960 or XNR_RS25470 or XNR_RS04475 or XNR_RS27235 or XNR_RS24800 or XNR_RS04485 or XNR_RS10170 or XNR_RS17750 or XNR_RS01765 or XNR_RS22095 or XNR_RS04475 or XNR_RS27235 or XNR_RS24800 or XNR_RS04485 or XNR_RS24710 or XNR_RS29300 or XNR_RS29155 or XNR_RS22095 or XNR_RS27235 | -
3-hydroxyacyl-[acyl-carrier-protein] dehydratase (iso-C9:0) | (R)-3-Hydroxyisononanoyl-[acyl-carrier protein] => trans-isonon-2-enoyl-[acyl-carrier protein] + H2O | cytoplasm | - | - | -
enoyl-[acyl-carrier-protein] reductase (NADH) (iso-C9:0) | NADH + trans-isonon-2-enoyl-[acyl-carrier protein] + H+ => NAD+ + Isononanoyl-ACP (iso-C9:0ACP) | cytoplasm | - | XNR_RS24805 | -
3-oxoacyl-[acyl-carrier-protein] synthase (iso-C11:0) | Malonyl-[acyl-carrier protein] + Isononanoyl-ACP (iso-C9:0ACP) + H+ => CO2 + acyl carrier protein + 3-Oxoisoundecanoyl-[acyl-carrier protein] | cytoplasm | - | XNR_RS22340 or XNR_RS00995 or XNR_RS22340 | -
3-oxoacyl-[acyl-carrier-protein] reductase (iso-C11:0) | NADPH + 3-Oxoisoundecanoyl-[acyl-carrier protein] + H+ <=> (R)-3-Hydroxyisoundecanoyl-[acyl-carrier protein] + NADP+ | cytoplasm | - | XNR_RS25880 or XNR_RS10170 or XNR_RS04510 or XNR_RS04960 or XNR_RS25470 or XNR_RS04475 or XNR_RS27235 or XNR_RS24800 or XNR_RS04485 or XNR_RS10170 or XNR_RS17750 or XNR_RS01765 or XNR_RS22095 or XNR_RS04475 or XNR_RS27235 or XNR_RS24800 or XNR_RS04485 or XNR_RS24710 or XNR_RS29300 or XNR_RS29155 or XNR_RS22095 or XNR_RS27235 | -
3-hydroxyacyl-[acyl-carrier-protein] dehydratase (iso-C11:0) | (R)-3-Hydroxyisoundecanoyl-[acyl-carrier protein] => trans-isoundec-2-enoyl-[acyl-carrier protein] + H2O | cytoplasm | - | - | -
enoyl-[acyl-carrier-protein] reductase (NADH) (iso-C11:0) | NADH + trans-isoundec-2-enoyl-[acyl-carrier protein] + H+ => NAD+ + Isoundecanoyl-ACP (iso-C11:0ACP) | cytoplasm | - | XNR_RS24805 | -
3-oxoacyl-[acyl-carrier-protein] synthase (iso-C13:0) | Isoundecanoyl-ACP (iso-C11:0ACP) + Malonyl-[acyl-carrier protein] + H+ => 3-Oxoisotridecanoyl-[acyl-carrier protein] + acyl carrier protein + CO2 | cytoplasm | - | XNR_RS22340 or XNR_RS00995 or XNR_RS22340 | -
3-oxoacyl-[acyl-carrier-protein] reductase (iso-C13:0) | NADPH + H+ + 3-Oxoisotridecanoyl-[acyl-carrier protein] <=> (R)-3-Hydroxyisotridecanoyl-[acyl-carrier protein] + NADP+ | cytoplasm | - | XNR_RS25880 or XNR_RS10170 or XNR_RS04510 or XNR_RS04960 or XNR_RS25470 or XNR_RS04475 or XNR_RS27235 or XNR_RS24800 or XNR_RS04485 or XNR_RS10170 or XNR_RS17750 or XNR_RS01765 or XNR_RS22095 or XNR_RS04475 or XNR_RS27235 or XNR_RS24800 or XNR_RS04485 or XNR_RS24710 or XNR_RS29300 or XNR_RS29155 or XNR_RS22095 or XNR_RS27235 | -
3-hydroxyacyl-[acyl-carrier-protein] dehydratase (iso-C13:0) | (R)-3-Hydroxyisotridecanoyl-[acyl-carrier protein] => H2O + trans-isotridec-2-enoyl-[acyl-carrier protein] | cytoplasm | - | - | -
enoyl-[acyl-carrier-protein] reductase (NADH) (iso-C13:0) | NADH + H+ + trans-isotridec-2-enoyl-[acyl-carrier protein] => NAD+ + Isotridecanoyl-ACP (iso-C13:0ACP) | cytoplasm | - | XNR_RS24805 | -
3-oxoacyl-[acyl-carrier-protein] synthase (iso-C15:0) | Malonyl-[acyl-carrier protein] + H+ + Isotridecanoyl-ACP (iso-C13:0ACP) => CO2 + acyl carrier protein + 3-Oxoisopentadecanoyl-[acyl-carrier protein] | cytoplasm | - | XNR_RS22340 or XNR_RS00995 or XNR_RS22340 | -
3-oxoacyl-[acyl-carrier-protein] reductase (iso-C15:0) | 3-Oxoisopentadecanoyl-[acyl-carrier protein] + H+ + NADPH <=> (R)-3-Hydroxyisopentadecanoyl-[acyl-carrier protein] + NADP+ | cytoplasm | - | XNR_RS25880 or XNR_RS10170 or XNR_RS04510 or XNR_RS04960 or XNR_RS25470 or XNR_RS04475 or XNR_RS27235 or XNR_RS24800 or XNR_RS04485 or XNR_RS10170 or XNR_RS17750 or XNR_RS01765 or XNR_RS22095 or XNR_RS04475 or XNR_RS27235 or XNR_RS24800 or XNR_RS04485 or XNR_RS24710 or XNR_RS29300 or XNR_RS29155 or XNR_RS22095 or XNR_RS27235 | -
3-hydroxyacyl-[acyl-carrier-protein] dehydratase (iso-C15:0) | (R)-3-Hydroxyisopentadecanoyl-[acyl-carrier protein] => H2O + trans-isopentadec-2-enoyl-[acyl-carrier protein] | cytoplasm | - | - | -
enoyl-[acyl-carrier-protein] reductase (NADH) (iso-C15:0) | trans-isopentadec-2-enoyl-[acyl-carrier protein] + H+ + NADH => Isopentadecanoyl-ACP (iso-C15:0ACP) + NAD+ | cytoplasm | - | XNR_RS24805 | -

Subsystem: Cell Envelope Biosynthesis